AGORA2 Streptococcus pneumoniae GA13494: Glutathione metabolism
Organism: Streptococcus pneumoniae GA13494
5 reactions and 3 genes.

reaction | equation | compartment | EC | gene rule | PMID
AMPTASECG: Alanyl Aminopeptidase (Cys-Gly) | L-cysteinylglycine + H2O -> L-cysteine + Glycine | cytosol | 3.4.11.1, 3.4.11.2, 3.4.11.23, 3.4.13.-, 3.4.13.18 | SPAR31_RS09470 or SPAR31_RS05165 | -
GLUCYS: Gamma-Glutamylcysteine Synthetase | ATP + L-cysteine + L-glutamate -> ADP + gamma-L-Glutamyl-L-cysteine + H+ + phosphate | cytosol | 6.3.2.2 | - | -
GTHS: Glutathione Synthetase | ATP + gamma-L-Glutamyl-L-cysteine + Glycine -> ADP + Reduced glutathione + H+ + phosphate | cytosol | 6.3.2.3 | - | -
GTHRD: glutathione disulfide reductase | 2 Reduced glutathione + NADP+ <-> Oxidized glutathione + H+ + NADPH | cytosol | 1.8.1.7 | SPAR31_RS07980 | -
GGTA: Gamma-glutamyltransferase | L-cysteinylglycine + L-glutamate -> Reduced glutathione + H2O | cytosol | 2.3.2.2 | - | -